Gut microbiome atlas model msp_0025: Folate biosynthesis
Organism: Akkermansia muciniphila (metagenomic species pangenome msp_0025)
16 reactions.
The model file names no subsystems; reactions are grouped by the subsystem or pathway that their identifiers have in BiGG, VMH, KEGG or MetaCyc, so a group may be only a fragment of its pathway.

1. GTP 7,8-8,9-dihydrolase (rxn00302), EC 3.5.4.16
   H2O + GTP -> Formamidopyrimidine nucleoside triphosphate  (cytosol)

2. Formamidopyrimidine nucleoside triphosphate 7,8-8,9-dihydrolase (rxn03419), EC 3.5.4.16
   H2O + Formamidopyrimidine nucleoside triphosphate <-> Formate + H+ + 2,5-Diaminopyrimidine nucleoside triphosphate  (cytosol)

3. GTP 7,8-8,9-dihydrolase (rxn03421), EC 3.5.4.16, 6.-.-.-
   2,5-Diaminopyrimidine nucleoside triphosphate <-> 2,5-Diamino-6-(5'-triphosphoryl-3',4'-trihydroxy-2'-oxopentyl)- amino-4-oxopyrimidine  (cytosol)

4. 2-Amino-4-hydroxy-6-(erythro-1,2,3-trihydroxypropyl) (rxn03174), EC 3.5.4.16
   2,5-Diamino-6-(5'-triphosphoryl-3',4'-trihydroxy-2'-oxopentyl)- amino-4-oxopyrimidine -> H2O + 7,8-Dihydroneopterin 3'-triphosphate  (cytosol)

5. 2-Amino-4-hydroxy-6-(erythro-1,2,3-trihydroxypropyl) (rxn02986), EC 4.2.3.12
   7,8-Dihydroneopterin 3'-triphosphate <-> H+ + Triphosphate + 6-Pyruvoyltetrahydropterin  (cytosol)

6. 2-Amino-4-hydroxy-6-(erythro-1,2,3-trihydroxypropyl) (rxn03167), EC 3.1.3.1
   3 H2O + 7,8-Dihydroneopterin 3'-triphosphate -> 3 Phosphate + 3 H+ + Dihydroneopterin  (cytosol)

7. 2-Amino-4-hydroxy-6-(D-erythro-1,2,3-trihydroxypropyl)-7,8- (rxn02504), EC 4.1.2.25
   Dihydroneopterin <-> Glycolaldehyde + 6-hydroxymethyl dihydropterin  (cytosol)

8. 2-Amino-4-hydroxy-6-hydroxymethyl-7,8-dihydropteridine:4- (rxn02200), EC 2.5.1.15
   ABEE + 6-hydroxymethyl dihydropterin -> H2O + Dihydropteroate  (cytosol)

9. 7,8-dihydropteroate:L-glutamate ligase (ADP-forming) (rxn01603), EC 6.3.2.12, 6.3.2.17
   ATP + L-Glutamate + Dihydropteroate -> ADP + Phosphate + H+ + Dihydrofolate  (cytosol)

10. ATP:2-amino-4-hydroxy-6-hydroxymethyl-7,8-dihydropteridine (rxn02503), EC 2.7.6.3
   ATP + 6-hydroxymethyl dihydropterin -> AMP + 2-Amino-4-hydroxy-6-hydroxymethyl-7-8-dihydropteridinediphosphate  (cytosol)

11. 2-Amino-4-hydroxy-6-hydroxymethyl-7,8-dihydropteridine- (rxn02201), EC 2.5.1.15
   ABEE + 2-Amino-4-hydroxy-6-hydroxymethyl-7-8-dihydropteridinediphosphate -> PPi + Dihydropteroate  (cytosol)

12. chorismate:L-glutamine aminotransferase (rxn01257), EC 2.6.1.85
   L-Glutamine + Chorismate -> L-Glutamate + ADC  (cytosol)

13. Tetrahydrofolate:L-glutamate gamma-ligase (ADP-forming) (rxn00689), EC 6.3.2.17
   ATP + L-Glutamate + Tetrahydrofolate -> ADP + Phosphate + H+ + THF-L-glutamate  (cytosol)

14. 4-amino-4-deoxychorismate pyruvate-lyase (rxn03841), EC 4.1.3.38
   ADC -> Pyruvate + H+ + ABEE  (cytosol)

15. NADH:6,7-dihydropteridine oxidoreductase (rxn01313), EC 1.5.1.34
   NADH + H+ + Dihydrobiopterin -> NAD + Tetrahydrobiopterin  (cytosol)

16. NADPH:6,7-dihydropteridine oxidoreductase (rxn01314), EC 1.5.1.34
   NADPH + H+ + Dihydrobiopterin -> NADP + Tetrahydrobiopterin  (cytosol)